One subsystem of SRR9219925.asm1 (Gibbons-Lab/2021_microbiome_course_data), a genome-scale metabolic model of an organism or community that the file does not name: 16 reactions and 3 genes.
The model file names no subsystems; reactions are grouped by the subsystem or pathway that their identifiers have in BiGG, VMH, KEGG or MetaCyc, so a group may be only a fragment of its pathway.

- ATP + CoA + Tetradecenoate (n-C14:1) -> AMP + Diphosphate + Tetradecenoyl-CoA (n-C14:1CoA) in the cytosol. Fatty acid  CoA ligase  tetradecenoate (EC 6.2.1.3), encoded by k141_74_8.
- ATP + CoA + Hexanoate (n-C6:0) -> AMP + Hexanoyl-CoA (n-C6:0CoA) + Diphosphate in the cytosol. Fatty acid  CoA ligase  hexanoate, encoded by k141_74_8.
- H+ + Malonyl CoA -> Acetyl-CoA + CO2 in the cytosol. Malonyl-CoA Decarboxylase cytoplasmic (EC 4.1.1.9), encoded by k141_679_7.
- Acetyl-CoA + 8 H+ + 3 Malonyl CoA + 6 NADPH -> 3 CO2 + 4 CoA + 2 H2O + 6 NADP+ + Octanoate (n-C8:0) in the cytosol. Fatty acid synthase  n C80   lumped reaction (EC 2.3.1.85), encoded by k141_212_18.
- 3 H+ + Malonyl CoA + 2 NADPH + Octanoate (n-C8:0) -> CO2 + CoA + Decanoate (n-C10:0) + H2O + 2 NADP+ in the cytosol. Fatty acid synthase  n C100 (EC 2.3.1.85), encoded by k141_212_18.
- Decanoate (n-C10:0) + 3 H+ + Malonyl CoA + 2 NADPH -> CO2 + CoA + Dodecanoate (n-C12:0) + H2O + 2 NADP+ in the cytosol. Fatty acid synthase  n C120 (EC 2.3.1.85), encoded by k141_212_18.
- Dodecanoate (n-C12:0) + 3 H+ + Malonyl CoA + 2 NADPH -> CO2 + CoA + H2O + 2 NADP+ + Tetradecanoate (n-C14:0) in the cytosol. Fatty acid synthase  n C140 (EC 2.3.1.85), encoded by k141_212_18.
- 3 H+ + Malonyl CoA + 2 NADPH + Tetradecanoate (n-C14:0) -> CO2 + CoA + H2O + Hexadecanoate (n-C16:0) + 2 NADP+ in the cytosol. Fatty acid synthase  n C160 (EC 2.3.1.85), encoded by k141_212_18.
- 3 H+ + Hexadecanoate (n-C16:0) + Malonyl CoA + 2 NADPH -> CO2 + CoA + H2O + 2 NADP+ + Octadecanoate (n-C18:0) in the cytosol. Fatty acid synthase  n C180 (EC 2.3.1.85), encoded by k141_212_18.
- ATP + 9 CoA + 8 FAD + 8 H2O + 8 NAD+ + Octadecanoate (n-C18:0) -> 9 Acetyl-CoA + AMP + 8 FADH2 + 8 H+ + 8 NADH + Diphosphate in the cytosol. Fatty acid oxidation (octadecanoate), no gene assigned.
- 4 H+ + Hexadecanoate (n-C16:0) + Malonyl CoA + 3 NADPH + O2 -> CO2 + CoA + 3 H2O + 3 NADP+ + Octadecenoate (n-C18:1) in the cytosol. Fatty acid synthase  n C181, encoded by k141_212_18.
- 4 H+ + Malonyl CoA + 3 NADPH + O2 + Tetradecanoate (n-C14:0) -> CO2 + CoA + 3 H2O + Hexadecenoate (n-C16:1) + 3 NADP+ in the cytosol. Fatty acid synthase  n C161, encoded by k141_212_18.
- ATP + 8 CoA + 6 FAD + 7 H2O + Hexadecenoate (n-C16:1) + 7 NAD+ -> 8 Acetyl-CoA + AMP + 6 FADH2 + 7 H+ + 7 NADH + Diphosphate in the cytosol. FAO11, no gene assigned.
- ATP + CoA + Dodecanoate (n-C12:0) -> AMP + Dodecanoyl-CoA (n-C12:0CoA) + Diphosphate in the cytosol. Long-Chain-Fatty-Acid Coenzyme A Ligase, encoded by k141_74_8.
- H2O + Pentanoyl-CoA -> CoA + H+ + Pentanoate in the cytosol. Fatty acid CoA thioesterase  pentanoate, no gene assigned.
- ATP + CoA + Pentanoate -> AMP + Diphosphate + Pentanoyl-CoA in the cytosol. Fatty acid  CoA ligase  pentanoate, encoded by k141_74_8.

Genes: k141_74_8, k141_212_18, k141_679_7

Subsystem: Fatty Acid Metabolism